ecoli_k12_genome (kshitijtandon/fisabio-gapseq-workshop): menaquinol-8 biosynthesis
Organism: an organism or community that the file does not name
3 reactions and 1 gene.

1. rxn04674 (rxn04674_c0), EC 2.1.1.163
   S-Adenosyl-L-methionine + Demethylphylloquinone → H+ + S-Adenosyl-homocysteine + Vitamin K1  (cytosol)
   Genes: YP_026269.1

2. S-adenosylmethione:2-demthylmenaquinole methyltransferase (menaquinone 8) (rxn08130_c0), EC 2.1.1.163
   S-Adenosyl-L-methionine + 2-Demethylmenaquinol 8 → H+ + S-Adenosyl-homocysteine + Menaquinol 8  (cytosol)
   Genes: YP_026269.1

3. RXN-9220 (rxn25456_c0), EC 2.1.1.163
   S-Adenosyl-L-methionine + 2-[(2E,6E,10E,14E,18E)-3,7,11,15,19,23-hexamethyltetracosa-2,6,10,14,18,22-hexaen-1-yl]naphthalene-1,4-diol → H+ + S-Adenosyl-homocysteine + Menaquinol6  (cytosol)
   Genes: YP_026269.1